Arginine and proline metabolism - Microbacterium sp. CGR1
KEGG pathway mim00330
Organism: Microbacterium sp. CGR1 (Prokaryotes > Bacteria > Actinomycetota > Microbacterium)
Projected from a reference pathway through KEGG orthologs, so not all of it need apply to this organism.
Class: Metabolism > Amino acid metabolism

## Proline biosynthesis, glutamate => proline (module M00015, complete in this genome)
1. L-Glutamate => L-Glutamyl 5-phosphate. ATP + L-Glutamate <=> ADP + L-Glutamyl 5-phosphate (R00239, EC 2.7.2.11). Catalysed by glutamate 5-kinase: AKG07_05615.
2. L-Glutamyl 5-phosphate => L-Glutamate 5-semialdehyde. L-Glutamate 5-semialdehyde + Orthophosphate + NADP+ <=> L-Glutamyl 5-phosphate + NADPH + H+ (R03313, EC 1.2.1.41). Catalysed by glutamate-5-semialdehyde dehydrogenase: AKG07_05610.
3. L-Glutamate 5-semialdehyde <=> (S)-1-Pyrroline-5-carboxylate. L-Glutamate 5-semialdehyde <=> (S)-1-Pyrroline-5-carboxylate + H2O (R03314). Non-enzymatic.
4. (S)-1-Pyrroline-5-carboxylate <=> L-Proline. L-Proline + NADP+ <=> (S)-1-Pyrroline-5-carboxylate + NADPH + H+ (R01251, EC 1.5.1.2). Catalysed by pyrroline-5-carboxylate reductase: AKG07_16365.

## Proline degradation, proline => glutamate (module M00970, complete in this genome)
1. L-Proline => (S)-1-Pyrroline-5-carboxylate. L-Proline + Quinone <=> (S)-1-Pyrroline-5-carboxylate + Hydroquinone (R01253, EC 1.5.5.2). Catalysed by RHH-type transcriptional regulator, proline utilization regulon repressor / proline dehydrogenase / delta 1-pyrroline-5-carboxylate dehydrogenase: AKG07_10540, AKG07_11325.
2. (S)-1-Pyrroline-5-carboxylate <=> L-Glutamate 5-semialdehyde. L-Glutamate 5-semialdehyde <=> (S)-1-Pyrroline-5-carboxylate + H2O (R03314). Non-enzymatic.
3. L-Glutamate 5-semialdehyde => L-Glutamate. L-Glutamate 5-semialdehyde + NADP+ + H2O <=> L-Glutamate + NADPH + H+ (R13148, EC 1.2.1.88). Catalysed by RHH-type transcriptional regulator, proline utilization regulon repressor / proline dehydrogenase / delta 1-pyrroline-5-carboxylate dehydrogenase: AKG07_10540, AKG07_11325.

## Proline metabolism (module M00972, partly present)
1. L-Ornithine <=> L-Glutamate 5-semialdehyde. L-Ornithine + 2-Oxoglutarate <=> L-Glutamate 5-semialdehyde + L-Glutamate (R00667, EC 2.6.1.13). Catalysed by ornithine--oxo-acid transaminase: rocD (AKG07_10515).
2. L-Glutamate 5-semialdehyde <=> (S)-1-Pyrroline-5-carboxylate. L-Glutamate 5-semialdehyde <=> (S)-1-Pyrroline-5-carboxylate + H2O (R03314). Non-enzymatic.
3. (S)-1-Pyrroline-5-carboxylate <=> L-Proline. L-Proline + NAD+ <=> (S)-1-Pyrroline-5-carboxylate + NADH + H+ (R01248, EC 1.5.1.2). Catalysed by pyrroline-5-carboxylate reductase: AKG07_16365. Alternatively: Reaction R01251 (AKG07_16365), as in step 4 of module M00015.
4. L-Proline => (S)-1-Pyrroline-5-carboxylate. Reaction R01253 (AKG07_10540, AKG07_11325), as in step 1 of module M00970.

## Polyamine biosynthesis, arginine => ornithine => putrescine (module M00134, partly present)
1. L-Arginine => L-Ornithine. L-Arginine + H2O <=> L-Ornithine + Urea (R00551, EC 3.5.3.1). Catalysed by arginase: AKG07_01850. Alternatively: L-Arginine + 2 H2O <=> L-Ornithine + CO2 + 2 Ammonia (R13308, EC 3.5.3.27). Catalysed by arginine dihydrolase: AKG07_10520.
2. L-Ornithine => Putrescine. Reaction R00670. No gene is listed for this step.

## Further reactions
  L-Arginine => Agmatine. L-Arginine <=> Agmatine + CO2 (R00566, EC 4.1.1.19). Catalysed by arginine decarboxylase: AKG07_04960.
  N4-Acetylaminobutanal => 4-Acetamidobutanoate. N4-Acetylaminobutanal + NAD+ + H2O <=> 4-Acetamidobutanoate + NADH + H+ (R05050, EC 1.2.1.3). Catalysed by aldehyde dehydrogenase (NAD+): AKG07_05785.
  4-Guanidinobutanamide => 4-Guanidinobutanoate. 4-Guanidinobutanamide + H2O <=> 4-Guanidinobutanoate + Ammonia (R03180, EC 3.5.1.4). Catalysed by amidase: AKG07_09280.
  Agmatine => N-Carbamoylputrescine. Agmatine + H2O <=> N-Carbamoylputrescine + Ammonia (R01416, EC 3.5.3.12). Catalysed by agmatine deiminase: AKG07_09275.
  Putrescine => 4-Aminobutyraldehyde. Putrescine + Oxygen + H2O <=> 4-Aminobutyraldehyde + Ammonia + Hydrogen peroxide (R01151, EC 1.4.3.10). Catalysed by putrescine oxidase: AKG07_08370.
  4-Aminobutyraldehyde => 4-Aminobutanoate. 4-Aminobutyraldehyde + NADP+ + H2O <=> 4-Aminobutanoate + NADPH + H+ (R01986, EC 1.2.1.3). Catalysed by aldehyde dehydrogenase (NAD+): AKG07_05785.
  4-Aminobutyraldehyde => 4-Aminobutanoate. 4-Aminobutyraldehyde + NAD+ + H2O <=> 4-Aminobutanoate + NADH + H+ (R02549, EC 1.2.1.3). Catalysed by aldehyde dehydrogenase (NAD+): AKG07_05785.
  Putrescine => N-Acetylputrescine. Acetyl-CoA + Putrescine <=> CoA + N-Acetylputrescine (R01154, EC 2.3.1.57). Catalysed by diamine N-acetyltransferase: AKG07_17345.
  Spermine => Spermidine. Spermine + Oxygen + H2O <=> Spermidine + 3-Aminopropanal + Hydrogen peroxide (R09076, EC 1.5.3.17). Catalysed by polyamine oxidase: AKG07_02330.
  Spermidine => Putrescine. Spermidine + Oxygen + H2O <=> Putrescine + 3-Aminopropanal + Hydrogen peroxide (R09077, EC 1.5.3.17). Catalysed by polyamine oxidase: AKG07_02330.
  L-Glutamate 5-semialdehyde => L-Glutamate. L-Glutamate 5-semialdehyde + NAD+ + H2O <=> L-Glutamate + NADH + H+ (R00245, EC 1.2.1.88). Catalysed by RHH-type transcriptional regulator, proline utilization regulon repressor / proline dehydrogenase / delta 1-pyrroline-5-carboxylate dehydrogenase: AKG07_10540, AKG07_11325.
  (S)-1-Pyrroline-5-carboxylate => L-Glutamate. (S)-1-Pyrroline-5-carboxylate + NAD+ + 2 H2O <=> L-Glutamate + NADH + H+ (R00707, EC 1.2.1.88). Catalysed by RHH-type transcriptional regulator, proline utilization regulon repressor / proline dehydrogenase / delta 1-pyrroline-5-carboxylate dehydrogenase: AKG07_10540, AKG07_11325.
  L-1-Pyrroline-3-hydroxy-5-carboxylate => Hydroxyproline. Hydroxyproline + NAD+ <=> L-1-Pyrroline-3-hydroxy-5-carboxylate + NADH + H+ (R03291, EC 1.5.1.2). Catalysed by pyrroline-5-carboxylate reductase: AKG07_16365.
  L-1-Pyrroline-3-hydroxy-5-carboxylate => Hydroxyproline. Hydroxyproline + NADP+ <=> L-1-Pyrroline-3-hydroxy-5-carboxylate + NADPH + H+ (R03293, EC 1.5.1.2). Catalysed by pyrroline-5-carboxylate reductase: AKG07_16365.
  L-4-Hydroxyglutamate semialdehyde => L-erythro-4-Hydroxyglutamate. L-erythro-4-Hydroxyglutamate + NADH + H+ <=> L-4-Hydroxyglutamate semialdehyde + NAD+ + H2O (R05051, EC 1.2.1.88). Catalysed by RHH-type transcriptional regulator, proline utilization regulon repressor / proline dehydrogenase / delta 1-pyrroline-5-carboxylate dehydrogenase: AKG07_10540, AKG07_11325.
  L-erythro-4-Hydroxyglutamate => (4R)-4-Hydroxy-2-oxoglutarate. L-erythro-4-Hydroxyglutamate + 2-Oxoglutarate <=> (4R)-4-Hydroxy-2-oxoglutarate + L-Glutamate (R05052, EC 2.6.1.1). Catalysed by aspartate aminotransferase: AKG07_08430.
  L-1-Pyrroline-3-hydroxy-5-carboxylate => L-erythro-4-Hydroxyglutamate. L-1-Pyrroline-3-hydroxy-5-carboxylate + NAD+ + 2 H2O <=> L-erythro-4-Hydroxyglutamate + NADH + H+ (R04444, EC 1.2.1.88). Catalysed by RHH-type transcriptional regulator, proline utilization regulon repressor / proline dehydrogenase / delta 1-pyrroline-5-carboxylate dehydrogenase: AKG07_10540, AKG07_11325.
  L-1-Pyrroline-3-hydroxy-5-carboxylate => L-erythro-4-Hydroxyglutamate. L-1-Pyrroline-3-hydroxy-5-carboxylate + NADP+ + 2 H2O <=> L-erythro-4-Hydroxyglutamate + NADPH + H+ (R04445, EC 1.2.1.88). Catalysed by RHH-type transcriptional regulator, proline utilization regulon repressor / proline dehydrogenase / delta 1-pyrroline-5-carboxylate dehydrogenase: AKG07_10540, AKG07_11325.
  Peptide => L-Proline. Peptide + H2O <=> L-Proline + Peptide (R00135, EC 3.4.11.5). Catalysed by proline iminopeptidase: AKG07_15405.

## Modules complete in this genome
  Proline biosynthesis, glutamate => proline (M00015)
  Proline degradation, proline => glutamate (M00970)
